HOT1A3_Majority_nogap_model_SEED_model (wosnat/HOT1A3-model): Cyanoamino acid metabolism
Organism: an organism or community that the file does not name
4 reactions and 2 genes.
The model file names no subsystems; reactions are grouped by the subsystem or pathway that their identifiers have in BiGG, VMH, KEGG or MetaCyc, so a group may be only a fragment of its pathway.

reaction | equation | compartment | EC | gene rule | PMID
gamma-Glutamyl-beta-aminopropiononitrile amidohydrolase | L-Glutamate + 3-Aminopropiononitrile ⇌ H2O + gamma-Glutamyl-3-aminopropiononitrile | cytosol_0 | 2.3.2.2 | ACZ81_RS01825 | -
(5-Glutamyl)-peptide:amino-acid 5-glutamyltransferase | L-Glutamate + L-3-Cyanoalanine ⇌ H2O + gamma-Glutamyl-beta-cyanoalanine | cytosol_0 | 2.3.2.2 | ACZ81_RS01825 | -
Prunasin beta D glucohydrolase | H2O + (R)-Prunasin ⇌ D-Glucose + Mandelonitrile | cytosol_0 | 3.2.1.118 | ACZ81_RS18565 | -
amygdalin beta-glucosidase | D-Glucose + (R)-Prunasin ⇌ H2O + (R)-Amygdalin | cytosol_0 | 3.2.1.117 | ACZ81_RS18565 | -